Cardiolipin Biosynthesis CL(a-13:0/18:2(9Z,11Z)/i-12:0/18:2(9Z,11Z))[rac] (SMP0406568)

Organism: Mus musculus
Category: Metabolite Pathway / Metabolic

Description:
Cardiolipin (CL) is an important component of the inner mitochondrial membrane where it constitutes about 20% of the total lipid composition. It is essential for the optimal function of numerous enzymes that are involved in mitochondrial energy metabolism (Wikipedia). Cardiolipin biosynthesis occurs mainly in the mitochondria, but there also exists an alternative synthesis route for CDP-diacylglycerol that takes place in the endoplasmic reticulum. This second route may supplement this pathway. All membrane-localized enzymes are coloured dark green in the image. First, dihydroxyacetone phosphate (or glycerone phosphate) from glycolysis is used by the cytosolic enzyme glycerol-3-phosphate dehydrogenase [NAD(+)] to synthesize sn-glycerol 3-phosphate. Second, the mitochondrial outer membrane enzyme glycerol-3-phosphate acyltransferase esterifies an acyl-group to the sn-1 position of sn-glycerol 3-phosphate to form 1-acyl-sn-glycerol 3-phosphate (lysophosphatidic acid or LPA). Third, the enzyme 1-acyl-sn-glycerol-3-phosphate acyltransferase converts LPA into phosphatidic acid (PA or 1,2-diacyl-sn-glycerol 3-phosphate) by esterifying an acyl-group to the sn-2 position of the glycerol backbone. PA is then transferred to the inner mitochondrial membrane to continue cardiolipin synthesis. Fourth, magnesium-dependent phosphatidate cytidylyltransferase catalyzes the conversion of PA into CDP-diacylglycerol. Fifth, CDP-diacylglycerol--glycerol-3-phosphate 3-phosphatidyltransferase synthesizes phosphatidylglycerophosphate (PGP). Sixth, phosphatidylglycerophosphatase and protein-tyrosine phosphatase dephosphorylates PGP to form phosphatidylglycerol (PG). Last, cardiolipin synthase catalyzes the synthesis of cardiolipin by transferring a phosphatidyl group from a second CDP-diacylglycerol to PG. It requires a divalent metal cation cofactor.

Proteins:
Glycerol-3-phosphate dehydrogenase [NAD(+)], cytoplasmic (Gpd1, P13707); Glycerol-3-phosphate dehydrogenase [NAD(+)], cytoplasmic (Gpd1, Q5DTS5); 1-Acyl-sn-glycerol-3-phosphate acyltransferase epsilon (Agpat5, Q9D1E8); 1-acyl-sn-glycerol-3-phosphate acyltransferase epsilon (Agpat5, Q8CGN6); Phosphatidate cytidylyltransferase 2 (Cds2, Q99L43); Phosphatidate cytidylyltransferase 2 (Cds2, Q6NSU1); CDP-diacylglycerol--glycerol-3-phosphate 3-phosphatidyltransferase, mitochondrial (Pgs1, Q8BHF7); CDP-diacylglycerol--glycerol-3-phosphate 3-phosphatidyltransferase, mitochondrial (Pgs1, Q8R4R7); Phosphatidylglycerophosphatase and protein-tyrosine phosphatase 1 (Ptpmt1, Q66GT5); Phosphatidylglycerophosphatase and protein-tyrosine phosphatase 1 (Ptpmt1, Q9D622); Glycerol-3-phosphate acyltransferase; Cardiolipin synthase

Genes in the diagram:
Gpam, Crls1

Metabolites:
(9Z,11Z)-Octadecadienoyl-CoA; Anteisotridecanoyl-CoA; CDP-DG(a-13:0/18:2(9Z,11Z)); CDP-DG(i-12:0/18:2(9Z,11Z)); Coenzyme A; Cytidine monophosphate; Cytidine triphosphate; Dihydroxyacetone phosphate; Glycerol 3-phosphate; Hydrogen Ion; LysoPA(a-13:0/0:0); NAD; NADH; PA(a-13:0/18:2(9Z,11Z)); PG(16:0/16:0); PGP(a-13:0/18:2(9Z,11Z)); Phosphate; Pyrophosphate; Water

Reactions among these elements:
1. Dihydroxyacetone phosphate + NADH => Glycerol 3-phosphate + NAD; enzyme: Glycerol-3-phosphate dehydrogenase [NAD(+)], cytoplasmic (Gpd1)
2. Anteisotridecanoyl-CoA + Glycerol 3-phosphate => Coenzyme A + LysoPA(a-13:0/0:0); enzyme: Glycerol-3-phosphate acyltransferase
3. LysoPA(a-13:0/0:0) + (9Z,11Z)-Octadecadienoyl-CoA => PA(a-13:0/18:2(9Z,11Z)) + Coenzyme A; enzyme: 1-Acyl-sn-glycerol-3-phosphate acyltransferase epsilon
4. Cytidine triphosphate + PA(a-13:0/18:2(9Z,11Z)) => Pyrophosphate + CDP-DG(a-13:0/18:2(9Z,11Z)); enzyme: Phosphatidate cytidylyltransferase 2
5. CDP-DG(a-13:0/18:2(9Z,11Z)) + Glycerol 3-phosphate => PGP(a-13:0/18:2(9Z,11Z)) + Cytidine monophosphate; enzyme: CDP-diacylglycerol--glycerol-3-phosphate 3-phosphatidyltransferase, mitochondrial

References:
PMID 3027100, PMID 3755721, PMID 3015943, PMID 1721057, PMID 16682971, PMID 16141072